AGORA2 Enterococcus faecalis UAA409: Folate metabolism
Organism: Enterococcus faecalis UAA409
22 reactions and 15 genes.

1. 4-amino-4-deoxychorismate synthase (ADCS), EC 2.6.1.85
   chorismate + L-glutamine → 4-amino-4-deoxychorismate + L-glutamate  (cytosol)

2. 4-aminobenzoate synthase (ADCL), EC 4.1.3.38
   4-amino-4-deoxychorismate → 4-Aminobenzoate + proton + Pyruvate  (cytosol)

3. dihydropteroate synthase (DHPS), EC 2.5.1.15
   2-Amino-4-hydroxy-6-hydroxymethyl-7,8-dihydropteridine + 4-Aminobenzoate → Dihydropteroate + Water  (cytosol)
   Genes: UIU_RS03710

4. dihydrofolate synthase (DHFS), EC 6.3.2.12
   ATP + Dihydropteroate + L-glutamate → ADP + 7,8-Dihydrofolate + proton + hydrogenphosphate  (cytosol)
   Genes: 1158637.3.2352_11_19.peg

5. dihydrofolate reductase (DHFOR2), EC 1.5.1.3
   7,8-Dihydrofolate + Nicotinamide adenine dinucleotide phosphate ⇌ Folate + Nicotinamide adenine dinucleotide phosphate - reduced  (cytosol)
   Genes: UIU_RS10115

6. Dihydrofolate Reductase (DHFR), EC 1.5.1.3
   7,8-Dihydrofolate + proton + Nicotinamide adenine dinucleotide phosphate - reduced ⇌ Nicotinamide adenine dinucleotide phosphate + 5,6,7,8-Tetrahydrofolate  (cytosol)
   Genes: 1158637.3.1321_12.peg or 1158637.3.2511_12.peg

7. TetrahydrofolateL-glutamate gamma-ligase (ADP-forming) (FPGS_tm), EC 6.3.2.17
   ATP + L-glutamate + 5,6,7,8-Tetrahydrofolate → ADP + proton + hydrogenphosphate + Tetrahydrofolyl-[Glu](2)  (cytosol)
   Genes: 1158637.3.2352_11_19.peg

8. Formate-Tetrahydrofolate Ligase (FTHFL), EC 6.3.2.17
   ATP + Formate + 5,6,7,8-Tetrahydrofolate → 10-Formyltetrahydrofolate + ADP + hydrogenphosphate  (cytosol)
   Genes: UIU_RS10810

9. Folylpolyglutamate Synthetase (10Fthf) (FPGS7), EC 6.3.2.17
   10-Formyltetrahydrofolate + ATP + 4 L-glutamate → 10-formyltetrahydrofolate-[Glu](5) + ADP + 3 Water + proton + hydrogenphosphate  (cytosol)
   Genes: UIU_RS15315 and UIU_RS15315

10. Methenyltetrahydrofolate Cyclohydrolase (MTHFC), EC 3.5.4.9
   Water + 5,10-Methenyltetrahydrofolate ⇌ 10-Formyltetrahydrofolate + proton  (cytosol)
   Genes: UIU_RS10810 or (UIU_RS07070 and UIU_RS07070)

11. dihydropteroate synthase (FOLD3), EC 2.5.1.15
   2-Amino-4-hydroxy-6-hydroxymethyl-7,8-dihydropteridine diphosphate + 4-Aminobenzoate → Dihydropteroate + Diphosphate  (cytosol)
   Genes: 1158637.3.36.peg

12. alkaline phosphatase (Dihydroneopterin) (AKP1), EC 3.1.3.1
   7,8-dihydroneopterin 3-triphosphate(4-) + 3 Water → Dihydroneopterin + 2 proton + 3 hydrogenphosphate  (cytosol)
   Genes: UIU_RS05050

13. dihydroneopterin aldolase (DHNPA), EC 4.1.2.25
   Dihydroneopterin → 2-Amino-4-hydroxy-6-hydroxymethyl-7,8-dihydropteridine + glycolaldehyde  (cytosol)
   Genes: 1158637.3.32_7.peg

14. 2-amino-4-hydroxy-6-hydroxymethyldihydropteridine diphosphokinase (HPPK), EC 2.7.6.3
   2-Amino-4-hydroxy-6-hydroxymethyl-7,8-dihydropteridine + ATP → 2-Amino-4-hydroxy-6-hydroxymethyl-7,8-dihydropteridine diphosphate + AMP + proton  (cytosol)
   Genes: 1158637.3.33.peg

15. Meso-diaminopimelate D-dehydrogenase (DAPMDH), EC 1.4.1.16
   meso-2,6-Diaminoheptanedioate + Water + Nicotinamide adenine dinucleotide phosphate ⇌ proton + L-2-Amino-6-oxopimelate + Nicotinamide adenine dinucleotide phosphate - reduced + Ammonium  (cytosol)
   Genes: 1158637.3.1248.peg

16. 5-Formethyltetrahydrofolate Cyclo-Ligase (FTHFCL), EC 6.3.3.2
   5-formyltetrahydrofolate(2-) + ATP → ADP + 5,10-Methenyltetrahydrofolate + hydrogenphosphate  (cytosol)
   Genes: UIU_RS14920

17. Methylenetetrahydrofolate Dehydrogenase (NADP) (MTHFD), EC 1.5.1.5
   5,10-Methylenetetrahydrofolate + Nicotinamide adenine dinucleotide phosphate ⇌ 5,10-Methenyltetrahydrofolate + Nicotinamide adenine dinucleotide phosphate - reduced  (cytosol)
   Genes: UIU_RS07070 and UIU_RS07070

18. methylenetetrahydrofolate reductase NADPH2 (METFR), EC 1.5.1.20
   5-Methyltetrahydrofolate + Nicotinamide adenine dinucleotide phosphate ⇌ 2 proton + 5,10-Methylenetetrahydrofolate + Nicotinamide adenine dinucleotide phosphate - reduced  (cytosol)

19. GTP 7, 8-8, 9-Dihydrolase (r0120), EC 3.5.4.16
   GTP + Water → Formamidopyrimidine nucleoside triphosphate  (cytosol)
   Genes: UIU_RS03700

20. Formamidopyrimidine Nucleoside Triphosphate 7, 8-8, 9-Dihydrolase (r0775), EC 3.5.4.16
   Formamidopyrimidine nucleoside triphosphate + Water → 2,5-Diaminopyrimidine nucleoside triphosphate + Formate + proton  (cytosol)
   Genes: UIU_RS03700

21. GTP 7, 8-8, 9-Dihydrolase (r0777), EC 3.5.4.16
   2,5-Diaminopyrimidine nucleoside triphosphate → 2,5-Diamino-6-(5-triphosphoryl-3,4-trihydroxy-2-oxopentyl)- amino-4-oxopyrimidine  (cytosol)
   Genes: UIU_RS03700

22. 2-Amino-4-Hydroxy-6- (Erythro-1, 2, 3-Trihydroxypropyl) Dihydropteridine Triphosphate 7, 8-8, 9-Dihydrolase (r0708), EC 3.5.4.16
   7,8-dihydroneopterin 3-triphosphate(4-) + Water → 2,5-Diamino-6-(5-triphosphoryl-3,4-trihydroxy-2-oxopentyl)- amino-4-oxopyrimidine  (cytosol)
   Genes: UIU_RS03700

Genes: UIU_RS05050, 1158637.3.1248.peg, UIU_RS10115, 1158637.3.1321_12.peg, 1158637.3.2511_12.peg, 1158637.3.2352_11_19.peg, 1158637.3.32_7.peg, UIU_RS03710, 1158637.3.36.peg, UIU_RS15315, UIU_RS14920, UIU_RS10810, 1158637.3.33.peg, UIU_RS07070, UIU_RS03700